Reactions with no subsystem in Sulcia muelleri (strain CARI)
Subsystem of Path2Models BMID000000141803, a genome-scale metabolic model of Sulcia muelleri (strain CARI). It holds 95 reactions and 63 genes.

1. 3-isopropylmalate dehydratase (MNXR6217_i), EC 4.2.1.33
   (2S)-2-isopropylmalate(2-) <=> (2R,3S)-3-isopropylmalate(2-)  (intracellular)
   Genes: SMCARI_050 or SMCARI_049 or MetaCyc_GH8S_49_MONOMER or MetaCyc_GH8S_50_MONOMER
   KEGG R10170

2. RXN-13158.c (MNXR5662_i), EC 1.1.1.85
   NAD(+) + (2R,3S)-3-isopropylmalate(2-) <=> NADH(2-) + CO(2) + 4-methyl-2-oxopentanoate  (intracellular)
   Genes: SMCARI_048 or MetaCyc_GH8S_48_MONOMER
   KEGG R10052

3. pyruvate:NAD+ 2-oxidoreductase (CoA-acetylating) (MNXR4132_i), EC 1.2.1.-, 1.2.1.51, 1.2.4.1, 1.8.1.4, 2.3.1.12
   CoA + pyruvate + NAD(+) <=> NADH(2-) + CO(2) + acetyl-CoA(4-)  (intracellular)
   Genes: SMCARI_120 or SMCARI_198 or SMCARI_229 or SMCARI_275 or SMCARI_276
   KEGG R00209

4. MNXR61851_i, EC 2.3.1.9
   CoA + acetoacetyl-CoA <=> 2 acetyl-CoA(4-)  (intracellular)

5. MNXR24111_i, EC 2.3.1.12
   CoA + a [pyruvate dehydrogenase E2 protein] N6-S-acetyldihydrolipoyl-L-lysine <=> a [pyruvate dehydrogenase E2 protein] N6-dihydrolipoyl-L-lysine + acetyl-CoA(4-)  (intracellular)

6. MNXR24110_i, EC 1.8.1.4
   H(+) + NADH(2-) + a [pyruvate dehydrogenase E2 protein] N6-lipoyl-L-lysine <=> a [pyruvate dehydrogenase E2 protein] N6-dihydrolipoyl-L-lysine + NAD(+)  (intracellular)
   Genes: MetaCyc_GH8S_120_MONOMER or MetaCyc_GH8S_198_MONOMER

7. 2-Oxoglutarate dehydrogenase complex (MNXR595_i), EC 1.2.1.52, 1.2.4.2, 1.8.1.4, 2.3.1.61
   CoA + 2-oxoglutarate + NAD(+) <=> NADH(2-) + CO(2) + succinyl-CoA(5-)  (intracellular)
   Genes: SMCARI_059 or SMCARI_120 or SMCARI_173 or SMCARI_198 or SMCARI_203 or SMCARI_204
   KEGG R08549

8. 2-oxoglutarate:[dihydrolipoyllysine-residue succinyltransferase]-lipoyllysine 2-oxidoreductase (decarboxylating, acceptor-succinylating) (MNXR48458_i), EC 1.2.4.2
   2 H(+) + 2-oxoglutarate + Enzyme N6-(lipoyl)lysine <=> CO(2) + [Dihydrolipoyllysine-residue succinyltransferase] S-succinyldihydrolipoyllysine  (intracellular)
   Genes: SMCARI_059 or SMCARI_120 or SMCARI_173 or SMCARI_198 or SMCARI_203 or SMCARI_204
   KEGG R01700

9. R03758 (MNXR731_i), EC 1.1.1.103
   2 H(+) + L-2-amino-3-oxobutanoate <=> ammonioacetone + CO(2)  (intracellular)
   KEGG R03758

10. MNXR63289_i
   H(+) + 2-acetyllactate + an oxidized electron acceptor <=> CO(2) + butane-2,3-dione + AH2  (intracellular)

11. MNXR57578_i, EC 4.1.99.19
   2 H(+) + 2-iminoacetate + 5'-deoxyadenosine + L-methionine zwitterion + 4-methylphenol + an oxidized electron acceptor <=> S-adenosyl-L-methionine + AH2 + L-tyrosine zwitterion  (intracellular)

12. MNXR710_i, EC 2.1.1.163
   H(+) + S-adenosyl-L-homocysteine + menaquinol-8 <=> S-adenosyl-L-methionine + 2-demethylmenaquinol-8  (intracellular)
   Genes: MetaCyc_GH8S_235_MONOMER

13. MNXR55224_i, EC 2.5.1.74
   H(+) + 1,4-dihydroxy-2-naphthoate + all-trans-Octaprenyl diphosphate <=> diphosphate(3-) + CO(2) + 2-demethylmenaquinol-8  (intracellular)
   Genes: MetaCyc_GH8S_153_MONOMER

14. MNXR61625_i
   CoA + 2-oxoglutarate + NAD(+) <=> NADH(2-) + CO(2) + succinyl-CoA  (intracellular)
   Genes: MetaCyc_GH8S_203_MONOMER or MetaCyc_GH8S_204_MONOMER

15. MNXR64187_i, EC 6.2.1.5
   ADP + phosphate + succinyl-CoA <=> CoA + succinate(2-) + ATP  (intracellular)
   Genes: MetaCyc_GH8S_94_MONOMER or MetaCyc_GH8S_170_MONOMER

16. MNXR64188_i, EC 6.2.1.4
   H(+) + CoA + succinate(2-) + GTP <=> GDP(2-) + phosphate + succinyl-CoA  (intracellular)
   Genes: MetaCyc_GH8S_94_MONOMER or MetaCyc_GH8S_170_MONOMER

17. MNXR63852_i, EC 2.3.1.61
   H(+) + a [2-oxoglutarate dehydrogenase E2 protein] N6-dihydrolipoyl-L-lysine + succinyl-CoA <=> CoA + a [2-oxoglutarate dehydrogenase E2 protein] N6-S-succinyldihydrolipoyl-L-lysine  (intracellular)
   Genes: MetaCyc_GH8S_203_MONOMER or MetaCyc_GH8S_204_MONOMER

18. MNXR19607_i, EC 1.2.4.2
   2 H(+) + a [2-oxoglutarate dehydrogenase E2 protein] N6-lipoyl-L-lysine + 2-oxoglutarate <=> a [2-oxoglutarate dehydrogenase E2 protein] N6-S-succinyldihydrolipoyl-L-lysine + CO(2)  (intracellular)
   Genes: MetaCyc_GH8S_203_MONOMER or MetaCyc_GH8S_204_MONOMER

19. 2-oxoglutarate:oxygen oxidoreductase (decarboxylating, ethylene-forming) (MNXR9562_i), EC 1.13.12.19
   2 H(+) + 2-oxoglutarate + dioxygen <=> 3 CO(2) + H2O + ethene  (intracellular)
   KEGG R09784

20. MNXR9564_i, EC 1.14.11.34
   H(+) + N(omega)-hydroxyarginine + CO(2) + succinate(2-) <=> 2-oxoglutarate + dioxygen + L-argininium(1+)  (intracellular)

21. MNXR61480_i, EC 1.2.7.3
   CO(2) + 2 reduced ferredoxin + succinyl-CoA <=> CoA + 2 oxidized ferredoxin + 2-oxoglutarate  (intracellular)
   Genes: MetaCyc_GH8S_59_MONOMER or MetaCyc_GH8S_173_MONOMER

22. MNXR61914_i, EC 1.9.3.1
   2 H2O + 4 ferricytochrome c <=> 4 a reduced c-type cytochrome + dioxygen  (intracellular)
   Genes: MetaCyc_GH8S_163_MONOMER

23. MNXR24112_i, EC 1.2.4.1
   H(+) + pyruvate + a [pyruvate dehydrogenase E2 protein] N6-lipoyl-L-lysine <=> CO(2) + a [pyruvate dehydrogenase E2 protein] N6-S-acetyldihydrolipoyl-L-lysine  (intracellular)
   Genes: MetaCyc_GH8S_229_MONOMER or MetaCyc_GH8S_275_MONOMER

24. MNXR62612_i
   Thiamine diphosphate + a [pyruvate dehydrogenase E2 protein] N6-S-acetyldihydrolipoyl-L-lysine <=> a [pyruvate dehydrogenase E2 protein] N6-lipoyl-L-lysine + 2-Hydroxyethyl-ThPP  (intracellular)
   Genes: MetaCyc_GH8S_229_MONOMER or MetaCyc_GH8S_275_MONOMER

25. 2-Acetolactate pyruvate-lyase (carboxylating) (MNXR56370_i), EC 2.2.1.6
   pyruvate + 2-Hydroxyethyl-ThPP <=> H(+) + 2-acetyllactate + Thiamine diphosphate  (intracellular)
   Genes: SMCARI_286 or SMCARI_287
   KEGG R03050, R04672

26. MNXR36837_i, EC 2.3.1.41
   CO(2) + a 3-oxoacyl-[acp] + holo-[acyl-carrier protein] <=> a 2,3,4-saturated fatty acyl-[acp] + a malonyl-[acp]  (intracellular)
   Genes: MetaCyc_GH8S_15_MONOMER

27. MNXR20330_i, EC 1.3.1.9
   H(+) + NADH(2-) + a trans-2-enoyl-[acyl-carrier protein] <=> a 2,3,4-saturated fatty acyl-[acp] + NAD(+)  (intracellular)

28. MNXR20331_i, EC 1.3.1.10
   H(+) + a trans-2-enoyl-[acyl-carrier protein] + NADPH <=> NADP(+) + a 2,3,4-saturated fatty acyl-[acp]  (intracellular)

29. RXN-14050
   1-pyrroline-3-hydroxy-5-carboxylate + NADP(+) + 2 H2O <=> NADPH + H(+) + 4-hydroxy-L-glutamate: C5H8NO5  (intracellular)
   Genes: MetaCyc_GH8S_270_MONOMER

30. RXN-14014
   (S)-2,3,4,5-tetrahydrodipicolinate(2-) + NADP(+) + H2O <=> (4S)-4-hydroxy-2,3,4,5-tetrahydro-(2S)-dipicolinate + NADPH + H(+)  (intracellular)
   Genes: MetaCyc_GH8S_193_MONOMER

31. MNXR22677_i
   H(+) + N-acetyl-L-2-aminoadipate 6-phosphate + NADPH <=> N-acetyl-L-2-aminoadipate semialdehyde + NADP(+) + phosphate  (intracellular)
   Genes: MetaCyc_GH8S_130_MONOMER

32. MNXR3146_i, EC 1.1.1.86
   H(+) + (S)-2-hydroxy-2-ethyl-3-oxobutanoate + NADPH <=> (2R,3R)-2,3-dihydroxy-3-methylpentanoate + NADP(+)  (intracellular)
   Genes: MetaCyc_GH8S_285_MONOMER

33. MNXR19616_i, EC 1.1.1.100
   H(+) + NADPH + a 3-oxoacyl-[acp] <=> NADP(+) + a (3R)-3-hydroxyacyl-[acyl-carrier protein]  (intracellular)

34. MNXR19611_i, EC 4.2.1.59
   H2O + a trans-2-enoyl-[acyl-carrier protein] <=> a (3R)-3-hydroxyacyl-[acyl-carrier protein]  (intracellular)

35. Dihydrolipoamide:NAD+ oxidoreductase (MNXR55548_i), EC 1.8.1.4
   H(+) + NADH(2-) + lipoamide <=> (R)-dihydrolipoamide + NAD(+)  (intracellular)
   Genes: MetaCyc_GH8S_120_MONOMER or MetaCyc_GH8S_198_MONOMER
   KEGG R01698

36. MNXR22917_i, EC 1.8.1.4
   H(+) + NADH(2-) + a [2-oxoglutarate dehydrogenase E2 protein] N6-lipoyl-L-lysine <=> a [2-oxoglutarate dehydrogenase E2 protein] N6-dihydrolipoyl-L-lysine + NAD(+)  (intracellular)
   Genes: MetaCyc_GH8S_120_MONOMER or MetaCyc_GH8S_198_MONOMER or MetaCyc_GH8S_203_MONOMER or MetaCyc_GH8S_204_MONOMER

37. MNXR22918_i, EC 1.8.1.4
   H(+) + NADH(2-) + an [apo BCAA dehydrogenase E2 protein] N6-lipoyl-L-lysine <=> an [apo BCAA dehydrogenase E2 protein] N6-dihydrolipoyl-L-lysine + NAD(+)  (intracellular)
   Genes: MetaCyc_GH8S_120_MONOMER or MetaCyc_GH8S_198_MONOMER

38. MNXR23378_i, EC 1.8.1.4
   H(+) + NADH(2-) + a [glycine-cleavage complex H protein] N6-lipoyl-L-lysine <=> a [glycine-cleavage complex H protein] N6-dihydrolipoyl-L-lysine + NAD(+)  (intracellular)
   Genes: MetaCyc_GH8S_120_MONOMER or MetaCyc_GH8S_198_MONOMER

39. MNXR61473_i, EC 1.8.1.4
   H(+) + NADH(2-) + a [lipoyl-carrier protein] N6-lipoyl-L-lysine <=> a [lipoyl-carrier protein] N6-dihydrolipoyl-L-lysine + NAD(+)  (intracellular)
   Genes: MetaCyc_GH8S_120_MONOMER or MetaCyc_GH8S_198_MONOMER

40. MNXR47463_i, EC 2.3.1.41
   CO(2) + an acetoacetyl-[acp] + holo-[acyl-carrier protein] <=> acetyl-[acyl-carrier protein] + a malonyl-[acp]  (intracellular)
   Genes: MetaCyc_GH8S_15_MONOMER

41. Itaconate:CoA ligase (GDP-forming) (MNXR55661_i), EC 6.2.1.4
   H(+) + CoA + itaconate(2-) + GTP <=> itaconyl-CoA(5-) + GDP(2-) + phosphate  (intracellular)
   Genes: MetaCyc_GH8S_94_MONOMER or MetaCyc_GH8S_170_MONOMER
   KEGG R02405

42. MNXR22349_i
   NADH(2-) + H2O <=> (6R)-6beta-hydroxy-1,4,5,6-tetrahydronicotinamide adenine dinucleotide  (intracellular)

43. MNXR22348_i
   NADH(2-) + H2O <=> (6S)-6beta-hydroxy-1,4,5,6-tetrahydronicotinamide adenine dinucleotide  (intracellular)

44. MNXR14612_i, EC 2.7.7.48, 2.7.7.6
   diphosphate(3-) + RNA <=> RNA + ribonucleoside triphosphate  (intracellular)
   Genes: MetaCyc_GH8S_68_MONOMER or MetaCyc_GH8S_69_MONOMER or MetaCyc_GH8S_265_MONOMER

45. MNXR17217_i, EC 2.7.7.56, 2.7.7.8
   RNA + ribonucleoside diphosphate <=> RNA + phosphate  (intracellular)
   Genes: MetaCyc_GH8S_233_MONOMER or MetaCyc_GH8S_115_MONOMER

46. MNXR63196_i, EC 6.3.4.19
   2 H(+) + diphosphate(3-) + AMP + a [tRNAIle2]-2-lysidine34 <=> a [tRNAIle2]-cytidine34 + ATP + L-lysinium(1+)  (intracellular)
   Genes: MetaCyc_GH8S_140_MONOMER

47. MNXR20784_i, EC 6.3.4.5
   H(+) + canavaninosuccinate + diphosphate(3-) + AMP <=> O-ureidohomoserine + ATP + L-aspartate(1-)  (intracellular)
   Genes: MetaCyc_GH8S_129_MONOMER

48. MNXR23556_i, EC 2.1.3.-
   carbamoyl phosphate(2-) + L-canaline <=> O-ureidohomoserine + phosphate  (intracellular)
   Genes: MetaCyc_GH8S_134_MONOMER

49. Deoxynucleoside triphosphate:DNA deoxynucleotidyltransferase (MNXR59141_i), EC 2.7.7.31, 2.7.7.49, 2.7.7.7
   2'-deoxyribonucleoside triphosphate + DNA <=> diphosphate(3-) + DNA  (intracellular)
   Genes: MetaCyc_GH8S_5_MONOMER or MetaCyc_GH8S_95_MONOMER or MetaCyc_GH8S_128_MONOMER
   KEGG R00379

50. MNXR24844_i, EC 2.7.7.72
   ATP + a tRNA precursor + 2 CTP(3-) <=> 3 diphosphate(3-) + a tRNA containing a 3' CCA end  (intracellular)
   Genes: MetaCyc_GH8S_115_MONOMER

51. MNXR24017_i, EC 2.7.7.73
   diphosphate(3-) + a carboxy-adenylated-[ThiS sulfur-carrier protein] <=> a ThiS sulfur-carrier protein + ATP  (intracellular)

52. MNXR24802_i, EC 2.8.1.10
   2-iminoacetate + 1-deoxy-D-xylulose 5-phosphate(2-) + a thiocarboxy-adenylated-[ThiS-Protein] <=> a ThiS sulfur-carrier protein + 2 H2O + (R,Z)- 2-(2-carboxy-4-methylthiazol-5(2H)-ylidene)ethyl phosphate  (intracellular)

53. MNXR63877_i
   ATP + octanoate + lipoylprotein <=> diphosphate(3-) + AMP + a [lipoyl-carrier protein] N6-octanoyl-L-lysine  (intracellular)

54. MNXR63990_i, EC 2.8.1.8
   2 5'-deoxyadenosine + 2 L-methionine zwitterion + a [lipoyl-carrier protein] N6-lipoyl-L-lysine <=> 2 S-adenosyl-L-methionine + a [lipoyl-carrier protein] N6-octanoyl-L-lysine + 2 hydrogen sulfide  (intracellular)
   Genes: MetaCyc_GH8S_167_MONOMER

55. MNXR63989_i, EC 2.3.1.181
   an octanoyl-[acp] + lipoylprotein <=> a [lipoyl-carrier protein] N6-octanoyl-L-lysine + holo-[acyl-carrier protein]  (intracellular)

56. S-adenosyl-L-methionine:tRNA 5-methylaminomethyl-2-thiouridine methyltransferase (MNXR59168_i), EC 2.1.1.61
   H(+) + S-adenosyl-L-homocysteine + tRNA containing 5-methylaminomethyl-2-thiouridylate <=> S-adenosyl-L-methionine + a tRNA containing 5-aminomethyl-2-thiouridine  (intracellular)
   Genes: MetaCyc_GH8S_116_MONOMER
   KEGG R00601

57. MNXR62931_i, EC 1.4.3.19
   H(+) + 2-iminoacetate + H2O <=> NH4(+) + glyoxylate  (intracellular)

58. MNXR24226_i
   H(+) + NH4(+) <=> NH4(+)  (intracellular)

59. R07641 (MNXR1067_i), EC 6.3.4.16, 6.3.5.5
   2 H(+) + carbamoyl phosphate(2-) + 2 ADP + phosphate <=> NH4(+) + 2 ATP + bicarbonate  (intracellular)
   Genes: MetaCyc_GH8S_132_MONOMER
   KEGG R07641

60. MNXR22505_i, EC 4.3.2.1
   L-canavanine + fumarate(2-) <=> canavaninosuccinate  (intracellular)
   Genes: MetaCyc_GH8S_272_MONOMER

61. MNXR61838_i, EC 5.99.1.3
   ATP + double-stranded DNA <=> a negatively supercoiled DNA + ADP + phosphate  (intracellular)
   Genes: MetaCyc_GH8S_8_MONOMER or MetaCyc_GH8S_225_MONOMER

62. MNXR24160_i, EC 2.8.1.7
   L-cysteine zwitterion + an L-cysteine desulfurase <=> L-alanine zwitterion + an [L-cysteine desulfurase]-S-sulfanyl-L-cysteine  (intracellular)
   Genes: MetaCyc_GH8S_87_MONOMER or MetaCyc_GH8S_214_MONOMER

63. MNXR49618_i
   an L-cysteine desulfurase + S-sulfanyl-[acceptor] <=> an [L-cysteine desulfurase]-S-sulfanyl-L-cysteine + a sulfur acceptor  (intracellular)
   Genes: MetaCyc_GH8S_87_MONOMER

64. MNXR62633_i, EC 2.8.1.7
   H(+) + L-cysteine zwitterion + a sulfur acceptor <=> L-alanine zwitterion + S-sulfanyl-[acceptor]  (intracellular)
   Genes: MetaCyc_GH8S_87_MONOMER

65. MNXR49832_i, EC 2.8.1.7
   L-cysteine zwitterion + a [ThiI sulfur-carrier protein]-L-cysteine <=> a [ThiI sulfur-carrier protein]-S-sulfanylcysteine + L-alanine zwitterion  (intracellular)
   Genes: MetaCyc_GH8S_87_MONOMER

66. MNXR24016_i
   a ThiI sulfur-carrier protein + AMP + a thiocarboxy-adenylated-[ThiS-Protein] <=> a [ThiI sulfur-carrier protein]-S-sulfanylcysteine + a carboxy-adenylated-[ThiS sulfur-carrier protein]  (intracellular)

67. MNXR61786_i, EC 3.4.21.89
   H2O + a peptide with a leader sequence <=> a leader sequence + a peptide  (intracellular)
   Genes: MetaCyc_GH8S_22_MONOMER or MetaCyc_GH8S_194_MONOMER

68. MNXR9565_i, EC 1.14.11.34
   H(+) + H2O + guanidine + (S)-1-pyrroline-5-carboxylate <=> H(+) + N(omega)-hydroxyarginine  (intracellular)

69. MNXR63871_i
   ADP + single-stranded DNA + phosphate <=> a supercoiled duplex DNA + ATP  (intracellular)
   Genes: MetaCyc_GH8S_121_MONOMER

70. Formyl-L-methionyl peptide amidohydrolase (MNXR7342_i), EC 3.5.1.88
   H2O + formyl-L-methionyl peptide <=> H(+) + formate + methionyl peptide  (intracellular)
   Genes: MetaCyc_GH8S_111_MONOMER
   KEGG R05635

71. MNXR48354_i, EC 5.4.99.12
   a tRNA pseudouridine38-40 <=> a tRNA uridine38-40  (intracellular)
   Genes: MetaCyc_GH8S_67_MONOMER

72. MNXR9193_i, EC 5.4.99.28
   a tRNA pseudouridine32 <=> a tRNA uridine32  (intracellular)
   Genes: MetaCyc_GH8S_58_MONOMER

73. MNXR9197_i, EC 5.4.99.20
   a 23S rRNA pseudouridine2457 <=> a 23S rRNA uridine2457  (intracellular)
   Genes: MetaCyc_GH8S_58_MONOMER

74. MNXR9199_i, EC 5.4.99.22
   a pseudouridine2605 in 23S rRNA <=> a 23S rRNA uridine2605  (intracellular)
   Genes: MetaCyc_GH8S_58_MONOMER

75. MNXR21745_i, EC 5.4.99.24
   a 23S rRNA pseudouridine955/2504/2580 <=> a 23S rRNA uridine955/2504/2580  (intracellular)
   Genes: MetaCyc_GH8S_58_MONOMER

76. MNXR9198_i, EC 5.4.99.21
   a 23S rRNA pseudouridine2604 <=> a uridine2604 in 23S rRNA  (intracellular)
   Genes: MetaCyc_GH8S_58_MONOMER

77. MNXR21744_i, EC 5.4.99.23
   a 23S rRNA pseudouridine1911/1915/1917 <=> a 23S rRNA uridine1911/1915/1917  (intracellular)
   Genes: MetaCyc_GH8S_58_MONOMER

78. MNXR63873_i, EC 2.7.7.-
   single-stranded DNA <=> a short RNA Segment  (intracellular)
   Genes: MetaCyc_GH8S_44_MONOMER

79. MNXR61623_i, EC 2.8.3.9
   acetoacetate + butanoyl-CoA <=> butyrate + acetoacetyl-CoA  (intracellular)

80. MNXR21669_i, EC 4.2.1.-
   H2O + 5-chloro-4-hydroxy-2-oxopentanoate <=> 5-chloro-5-deoxy-D-ribonate  (intracellular)
   Genes: MetaCyc_GH8S_288_MONOMER

81. MNXR63856_i
   sn-glycerol 1-phosphate(2-) + a diacylglycerol prolipoprotein <=> a prolipoprotein + sn-glycerol 3-phosphate(2-)  (intracellular)
   Genes: MetaCyc_GH8S_36_MONOMER

82. MNXR61799_i, EC 3.4.23.36
   a prolipoprotein + H2O <=> a cleaved lipoprotein signal peptide + lipoprotein  (intracellular)
   Genes: MetaCyc_GH8S_22_MONOMER

83. MNXR63987_i, EC 1.17.4.-
   H2O + dADP + an oxidized NrdH glutaredoxin-like protein <=> ADP + a reduced NrdH glutaredoxin-like protein  (intracellular)

84. MNXR24365_i
   H2O + dATP + an oxidized flavodoxin <=> ATP + a reduced flavodoxin  (intracellular)

85. BIOMASS_REACTION
   glycine + L-tyrosine zwitterion + L-aspartate(1-) + L-lysinium(1+) + L-threonine zwitterion + L-isoleucine zwitterion + L-leucine zwitterion + L-valine zwitterion + L-argininium(1+) + L-asparagine zwitterion + glutamate(1-) + L-glutamine zwitterion + L-proline + L-histidine zwitterion + L-alanine zwitterion + L-serine + L-cysteine zwitterion + L-methionine zwitterion + L-phenylalanine + L-tryptophan zwitterion + AMP + GMP(3-) + CMP + UMP(2-) + dAMP + dGMP(2-) + dCMP(2-) + dTMP + glycogen + ATP => ADP + phosphate + biomass  (biomass)

86. MNXR37999_i, EC 2.7.7.56
   ribonucleoside diphosphate + a tRNA precursor with a 5' extension <=> a tRNA precursor with a 5' extension and a short 3' extension + phosphate  (intracellular)
   Genes: MetaCyc_GH8S_115_MONOMER

87. MNXR24313_i, EC 3.1.26.12
   a polycistronic tRNA precursor <=> a tRNA precursor with a 5' extension and a short 3' extension + a polycistronic tRNA precursor  (intracellular)

88. MNXR38001_i, EC 3.1.13.5
   a tRNA precursor with a 5' extension and a short 3' extension <=> a tRNA precursor with a 5' extension + a nucleoside monophosphate  (intracellular)

89. MNXR24308_i, EC 3.1.26.5
   a tRNA precursor with a 5' extension <=> a single-stranded RNA + an uncharged tRNA  (intracellular)

90. MNXR19665_i, EC 3.1.26.5
   a tRNA precursor with a 5' extension and a short 3' extension <=> a single-stranded RNA + a tRNA precursor with a short 3' extension  (intracellular)

91. MNXR38000_i, EC 2.7.7.56
   ribonucleoside diphosphate + an uncharged tRNA <=> a tRNA precursor with a short 3' extension + phosphate  (intracellular)
   Genes: MetaCyc_GH8S_115_MONOMER

92. MNXR38002_i, EC 3.1.13.5
   a tRNA precursor with a short 3' extension <=> an uncharged tRNA + a nucleoside monophosphate  (intracellular)

93. MNXR37944_i, EC 3.1.13.1
   a tRNA precursor with a 5' extension and a long 3' trailer <=> a tRNA precursor with a 5' extension + a nucleoside monophosphate  (intracellular)

94. MNXR37998_i, EC 3.1.13.1
   a tRNA precursor with a 5' extension and a long 3' trailer <=> a tRNA precursor with a 5' extension and a short 3' extension + a nucleoside monophosphate  (intracellular)
   Genes: MetaCyc_GH8S_233_MONOMER

95. MNXR24306_i, EC 3.1.26.12
   a polycistronic tRNA precursor <=> a polycistronic tRNA precursor + a tRNA precursor with a 5' extension and a long 3' trailer  (intracellular)

Genes: SMCARI_286, SMCARI_287, SMCARI_120, SMCARI_198, SMCARI_229, SMCARI_275, SMCARI_276, SMCARI_059, SMCARI_173, SMCARI_203, SMCARI_204, SMCARI_048, MetaCyc_GH8S_48_MONOMER, SMCARI_050, SMCARI_049, MetaCyc_GH8S_49_MONOMER, MetaCyc_GH8S_50_MONOMER, MetaCyc_GH8S_229_MONOMER, MetaCyc_GH8S_275_MONOMER, MetaCyc_GH8S_272_MONOMER, MetaCyc_GH8S_270_MONOMER, MetaCyc_GH8S_68_MONOMER, MetaCyc_GH8S_69_MONOMER, MetaCyc_GH8S_265_MONOMER, MetaCyc_GH8S_235_MONOMER, MetaCyc_GH8S_233_MONOMER, MetaCyc_GH8S_115_MONOMER, MetaCyc_GH8S_8_MONOMER, MetaCyc_GH8S_225_MONOMER, MetaCyc_GH8S_87_MONOMER, MetaCyc_GH8S_214_MONOMER, MetaCyc_GH8S_203_MONOMER, MetaCyc_GH8S_204_MONOMER, MetaCyc_GH8S_120_MONOMER, MetaCyc_GH8S_198_MONOMER, MetaCyc_GH8S_22_MONOMER, MetaCyc_GH8S_194_MONOMER, MetaCyc_GH8S_193_MONOMER, MetaCyc_GH8S_94_MONOMER, MetaCyc_GH8S_170_MONOMER, MetaCyc_GH8S_153_MONOMER, MetaCyc_GH8S_140_MONOMER, MetaCyc_GH8S_134_MONOMER, MetaCyc_GH8S_132_MONOMER, MetaCyc_GH8S_130_MONOMER, MetaCyc_GH8S_129_MONOMER, MetaCyc_GH8S_5_MONOMER, MetaCyc_GH8S_95_MONOMER, MetaCyc_GH8S_128_MONOMER, MetaCyc_GH8S_121_MONOMER, MetaCyc_GH8S_116_MONOMER, MetaCyc_GH8S_111_MONOMER, MetaCyc_GH8S_67_MONOMER, MetaCyc_GH8S_58_MONOMER, MetaCyc_GH8S_44_MONOMER, MetaCyc_GH8S_285_MONOMER, MetaCyc_GH8S_288_MONOMER, MetaCyc_GH8S_59_MONOMER, MetaCyc_GH8S_173_MONOMER, MetaCyc_GH8S_167_MONOMER, MetaCyc_GH8S_163_MONOMER, MetaCyc_GH8S_36_MONOMER, MetaCyc_GH8S_15_MONOMER